# 2-Oxocarboxylic acid metabolism - Staphylococcus equorum
KEGG pathway seqo01210
Organism: Staphylococcus equorum (Prokaryotes > Bacteria > Bacilli > Staphylococcus)
The steps and any description are KEGG's general ones. This genome's genes are matched to them by orthology.
Only part of this genome's gene assignments is listed here.
Class: Pathway map

Valine/isoleucine biosynthesis, pyruvate => valine / 2-oxobutanoate => isoleucine (module M00019, complete in this genome)
1) Pyruvate => (S)-2-Acetolactate. (S)-2-Acetolactate + CO2 <=> 2 Pyruvate (R00226, EC 2.2.1.6). Catalysed by acetolactate synthase I/II/III large subunit: SE1039_17500; acetolactate synthase I/III small subunit: SE1039_17510.
2) (S)-2-Acetolactate <=> 3-Hydroxy-3-methyl-2-oxobutanoic acid (R05071, EC 1.1.1.86). Catalysed by ketol-acid reductoisomerase: SE1039_17520.
3) 3-Hydroxy-3-methyl-2-oxobutanoic acid => (R)-2,3-Dihydroxy-3-methylbutanoate. (R)-2,3-Dihydroxy-3-methylbutanoate + NADP+ <=> 3-Hydroxy-3-methyl-2-oxobutanoic acid + NADPH + H+ (R04440, EC 1.1.1.86). Catalysed by ketol-acid reductoisomerase: SE1039_17520.
  Alternative to steps 2-3: (S)-2-Acetolactate => (R)-2,3-Dihydroxy-3-methylbutanoate. (R)-2,3-Dihydroxy-3-methylbutanoate + NADP+ <=> (S)-2-Acetolactate + NADPH + H+ (R04439, EC 1.1.1.86). Catalysed by ketol-acid reductoisomerase: SE1039_17520.
4) (R)-2,3-Dihydroxy-3-methylbutanoate => 3-Methyl-2-oxobutanoic acid. (R)-2,3-Dihydroxy-3-methylbutanoate <=> 3-Methyl-2-oxobutanoic acid + H2O (R04441, EC 4.2.1.9). Catalysed by dihydroxy-acid dehydratase: SE1039_02180, SE1039_17490.
5) 3-Methyl-2-oxobutanoic acid <=> L-Valine. L-Valine + 2-Oxoglutarate <=> 3-Methyl-2-oxobutanoic acid + L-Glutamate (R01214, EC 2.6.1.42). Catalysed by branched-chain amino acid aminotransferase: SE1039_03530.
6) New starting compound: 2-Oxobutanoate => (S)-2-Aceto-2-hydroxybutanoate. Pyruvate + 2-Oxobutanoate <=> (S)-2-Aceto-2-hydroxybutanoate + CO2 (R08648, EC 2.2.1.6). Catalysed by acetolactate synthase I/II/III large subunit: SE1039_17500; acetolactate synthase I/III small subunit: SE1039_17510.
7) (S)-2-Aceto-2-hydroxybutanoate <=> (R)-3-Hydroxy-3-methyl-2-oxopentanoate (R05069, EC 1.1.1.86). Catalysed by ketol-acid reductoisomerase: SE1039_17520.
8) (R)-3-Hydroxy-3-methyl-2-oxopentanoate => (R)-2,3-Dihydroxy-3-methylpentanoate. (R)-2,3-Dihydroxy-3-methylpentanoate + NADP+ <=> (R)-3-Hydroxy-3-methyl-2-oxopentanoate + NADPH + H+ (R05068, EC 1.1.1.86). Catalysed by ketol-acid reductoisomerase: SE1039_17520.
9) (R)-2,3-Dihydroxy-3-methylpentanoate => (S)-3-Methyl-2-oxopentanoic acid. (R)-2,3-Dihydroxy-3-methylpentanoate <=> (S)-3-Methyl-2-oxopentanoic acid + H2O (R05070, EC 4.2.1.9). Catalysed by dihydroxy-acid dehydratase: SE1039_02180, SE1039_17490.
10) (S)-3-Methyl-2-oxopentanoic acid <=> L-Isoleucine. L-Isoleucine + 2-Oxoglutarate <=> (S)-3-Methyl-2-oxopentanoic acid + L-Glutamate (R02199, EC 2.6.1.42). Catalysed by branched-chain amino acid aminotransferase: SE1039_03530.

Citrate cycle, first carbon oxidation, oxaloacetate => 2-oxoglutarate (module M00010, complete in this genome)
1) Oxaloacetate + Acetyl-CoA => Citrate. Citrate + CoA <=> Acetyl-CoA + H2O + Oxaloacetate (R00351, EC 2.3.3.1). Catalysed by citrate synthase: SE1039_15150.
2) Citrate => Isocitrate. Citrate <=> cis-Aconitate + H2O (R01325, EC 4.2.1.3). Catalysed by aconitate hydratase: SE1039_11780. Then: Isocitrate <=> cis-Aconitate + H2O (R01900, EC 4.2.1.3). Catalysed by aconitate hydratase: SE1039_11780. Alternatively: Citrate <=> Isocitrate (R01324, EC 4.2.1.3). Catalysed by aconitate hydratase: SE1039_11780.
3) Isocitrate => 2-Oxoglutarate. Isocitrate + NADP+ <=> Oxalosuccinate + NADPH + H+ (R01899, EC 1.1.1.42). Catalysed by isocitrate dehydrogenase: SE1039_15140. Then: Oxalosuccinate <=> 2-Oxoglutarate + CO2 (R00268, EC 1.1.1.42). Catalysed by isocitrate dehydrogenase: SE1039_15140. Alternatively: Isocitrate + NADP+ <=> 2-Oxoglutarate + CO2 + NADPH + H+ (R00267, EC 1.1.1.42). Catalysed by isocitrate dehydrogenase: SE1039_15140.

Leucine biosynthesis, 2-oxoisovalerate => 2-oxoisocaproate (module M00432, complete in this genome)
1) 3-Methyl-2-oxobutanoic acid + Acetyl-CoA => alpha-Isopropylmalate. alpha-Isopropylmalate + CoA <=> Acetyl-CoA + 3-Methyl-2-oxobutanoic acid + H2O (R01213, EC 2.3.3.13). Catalysed by 2-isopropylmalate synthase: SE1039_17530.
2) alpha-Isopropylmalate => (2R,3S)-3-Isopropylmalate. alpha-Isopropylmalate <=> 2-Isopropylmaleate + H2O (R03968, EC 4.2.1.33). Catalysed by 3-isopropylmalate/(R)-2-methylmalate dehydratase large subunit: SE1039_17550; 3-isopropylmalate/(R)-2-methylmalate dehydratase small subunit: SE1039_17560. Then: (2R,3S)-3-Isopropylmalate <=> 2-Isopropylmaleate + H2O (R04001, EC 4.2.1.33). Catalysed by 3-isopropylmalate/(R)-2-methylmalate dehydratase large subunit: SE1039_17550; 3-isopropylmalate/(R)-2-methylmalate dehydratase small subunit: SE1039_17560.
3) (2R,3S)-3-Isopropylmalate => 4-Methyl-2-oxopentanoate. (2R,3S)-3-Isopropylmalate + NAD+ <=> (2S)-2-Isopropyl-3-oxosuccinate + NADH + H+ (R04426, EC 1.1.1.85). Catalysed by 3-isopropylmalate dehydrogenase: SE1039_17540. Then: 4-Methyl-2-oxopentanoate + CO2 <=> (2S)-2-Isopropyl-3-oxosuccinate (R01652). Non-enzymatic.

Ornithine biosynthesis, glutamate => ornithine (module M00028, partly present)
1) L-Glutamate => N-Acetyl-L-glutamate. Acetyl-CoA + L-Glutamate <=> CoA + N-Acetyl-L-glutamate (R00259, EC 2.3.1.1). Catalysed by glutamate N-acetyltransferase / amino-acid N-acetyltransferase: SE1039_23370.
2) N-Acetyl-L-glutamate => N-Acetyl-L-glutamate 5-phosphate. ATP + N-Acetyl-L-glutamate <=> ADP + N-Acetyl-L-glutamate 5-phosphate (R02649, EC 2.7.2.8). Catalysed by acetylglutamate kinase: SE1039_23360.
3) N-Acetyl-L-glutamate 5-phosphate => N-Acetyl-L-glutamate 5-semialdehyde. N-Acetyl-L-glutamate 5-semialdehyde + Orthophosphate + NADP+ <=> N-Acetyl-L-glutamate 5-phosphate + NADPH + H+ (R03443, EC 1.2.1.38). Catalysed by N-acetyl-gamma-glutamyl-phosphate reductase: SE1039_23380.
4) N-Acetyl-L-glutamate 5-semialdehyde => N-Acetylornithine. Reaction R02283.
5) N-Acetylornithine => L-Ornithine. N-Acetylornithine + L-Glutamate <=> L-Ornithine + N-Acetyl-L-glutamate (R02282, EC 2.3.1.35). Catalysed by glutamate N-acetyltransferase / amino-acid N-acetyltransferase: SE1039_23370.

Isoleucine biosynthesis, pyruvate => 2-oxobutanoate (module M00535, partly present)
1) Pyruvate => (R)-2-Methylmalate. Reaction R07399.
2) (R)-2-Methylmalate => 2-Methylmaleate. (R)-2-Methylmalate <=> 2-Methylmaleate + H2O (R03896, EC 4.2.1.35). Catalysed by 3-isopropylmalate/(R)-2-methylmalate dehydratase large subunit: SE1039_17550; 3-isopropylmalate/(R)-2-methylmalate dehydratase small subunit: SE1039_17560.
3) 2-Methylmaleate => D-erythro-3-Methylmalate. 2-Methylmaleate + H2O <=> D-erythro-3-Methylmalate (R03898, EC 4.2.1.35). Catalysed by 3-isopropylmalate/(R)-2-methylmalate dehydratase large subunit: SE1039_17550; 3-isopropylmalate/(R)-2-methylmalate dehydratase small subunit: SE1039_17560.
4) D-erythro-3-Methylmalate => 2-Oxobutanoate. 2-Oxobutanoate + CO2 + NADH + H+ <=> D-erythro-3-Methylmalate + NAD+ (R00994, EC 1.1.1.85). Catalysed by 3-isopropylmalate dehydrogenase: SE1039_17540.

Further reactions
  L-Aspartate => 4-Phospho-L-aspartate. ATP + L-Aspartate <=> ADP + 4-Phospho-L-aspartate (R00480, EC 2.7.2.4). Catalysed by aspartate kinase: SE1039_11490, SE1039_12330.
  4-Phospho-L-aspartate => L-Aspartate 4-semialdehyde. L-Aspartate 4-semialdehyde + Orthophosphate + NADP+ <=> 4-Phospho-L-aspartate + NADPH + H+ (R02291, EC 1.2.1.11). Catalysed by aspartate-semialdehyde dehydrogenase: SE1039_12340.
  2-Oxoglutarate => Succinyl-CoA. 2 Reduced ferredoxin + Succinyl-CoA + CO2 + 2 H+ <=> 2 Oxidized ferredoxin + 2-Oxoglutarate + CoA (R01197, EC 1.2.7.11, 1.2.7.3). Catalysed by 2-oxoglutarate/2-oxoacid ferredoxin oxidoreductase subunit alpha: SE1039_11090; 2-oxoglutarate/2-oxoacid ferredoxin oxidoreductase subunit beta: SE1039_11100.
  2-Oxoglutarate => Succinyl-CoA. 2-Oxoglutarate + CoA + NAD+ <=> Succinyl-CoA + CO2 + NADH + H+ (R08549, EC 1.2.1.105). Catalysed by 2-oxoglutarate dehydrogenase E1 component: SE1039_12630; dihydrolipoyl dehydrogenase: SE1039_08560, SE1039_13490; 2-oxoglutarate dehydrogenase E2 component (dihydrolipoamide succinyltransferase): SE1039_12620.
  2-Oxoadipate => Glutaryl-CoA. 2-Oxoadipate + CoA + NAD+ <=> Glutaryl-CoA + CO2 + NADH + H+ (R01933, EC 1.2.1.-). Catalysed by dihydrolipoyl dehydrogenase: SE1039_08560, SE1039_13490; 2-oxoglutarate dehydrogenase E2 component (dihydrolipoamide succinyltransferase): SE1039_12620.
  Pyruvate => Acetyl-CoA. Pyruvate + CoA + NAD+ <=> Acetyl-CoA + CO2 + NADH + H+ (R00209, EC 1.2.1.104). Catalysed by pyruvate dehydrogenase E1 component subunit alpha: SE1039_08530; pyruvate dehydrogenase E1 component subunit beta: SE1039_08540; dihydrolipoyl dehydrogenase: SE1039_08560, SE1039_13490; pyruvate dehydrogenase E2 component (dihydrolipoyllysine-residue acetyltransferase): SE1039_08550.
  Pyruvate => Acetyl-CoA. 2 Reduced ferredoxin + Acetyl-CoA + CO2 + 2 H+ <=> 2 Oxidized ferredoxin + Pyruvate + CoA (R01196, EC 1.2.7.11). Catalysed by 2-oxoglutarate/2-oxoacid ferredoxin oxidoreductase subunit alpha: SE1039_11090; 2-oxoglutarate/2-oxoacid ferredoxin oxidoreductase subunit beta: SE1039_11100.
  (S)-2-Acetolactate => (R)-Acetoin. (S)-2-Acetolactate <=> (R)-Acetoin + CO2 (R02948, EC 4.1.1.5). Catalysed by acetolactate decarboxylase: SE1039_21660.
  3-Methyl-2-oxobutanoic acid => 2-Methylpropanoyl-CoA. 3-Methyl-2-oxobutanoic acid + CoA + NAD+ <=> 2-Methylpropanoyl-CoA + CO2 + NADH + H+ (R01210, EC 1.2.1.25). Catalysed by 2-oxoisovalerate dehydrogenase E1 component subunit alpha: SE1039_13480; 2-oxoisovalerate dehydrogenase E1 component subunit beta: SE1039_13470; dihydrolipoyl dehydrogenase: SE1039_08560, SE1039_13490; 2-oxoisovalerate dehydrogenase E2 component (dihydrolipoyl transacylase): SE1039_13460.
  2-Oxobutanoate <=> (S)-2-Aminobutanoate. (S)-2-Aminobutanoate + 2-Oxoglutarate <=> 2-Oxobutanoate + L-Glutamate (R10991, EC 2.6.1.42). Catalysed by branched-chain amino acid aminotransferase: SE1039_03530.
  (S)-3-Methyl-2-oxopentanoic acid => (S)-2-Methylbutanoyl-CoA. (S)-3-Methyl-2-oxopentanoic acid + CoA + NAD+ <=> (S)-2-Methylbutanoyl-CoA + CO2 + NADH + H+ (R03171, EC 1.2.1.25). Catalysed by 2-oxoisovalerate dehydrogenase E1 component subunit alpha: SE1039_13480; 2-oxoisovalerate dehydrogenase E1 component subunit beta: SE1039_13470; dihydrolipoyl dehydrogenase: SE1039_08560, SE1039_13490; 2-oxoisovalerate dehydrogenase E2 component (dihydrolipoyl transacylase): SE1039_13460.
  alpha-Isopropylmalate => (2R,3S)-3-Isopropylmalate. (2R,3S)-3-Isopropylmalate <=> alpha-Isopropylmalate (R10170, EC 4.2.1.33). Catalysed by 3-isopropylmalate/(R)-2-methylmalate dehydratase large subunit: SE1039_17550; 3-isopropylmalate/(R)-2-methylmalate dehydratase small subunit: SE1039_17560.
  (2R,3S)-3-Isopropylmalate => 4-Methyl-2-oxopentanoate. (2R,3S)-3-Isopropylmalate + NAD+ <=> 4-Methyl-2-oxopentanoate + CO2 + NADH + H+ (R10052, EC 1.1.1.85). Catalysed by 3-isopropylmalate dehydrogenase: SE1039_17540.
  4-Methyl-2-oxopentanoate <=> L-Leucine. L-Leucine + 2-Oxoglutarate <=> 4-Methyl-2-oxopentanoate + L-Glutamate (R01090, EC 2.6.1.42). Catalysed by branched-chain amino acid aminotransferase: SE1039_03530.
  4-Methyl-2-oxopentanoate => 3-Methylbutanoyl-CoA. 4-Methyl-2-oxopentanoate + CoA + NAD+ <=> 3-Methylbutanoyl-CoA + CO2 + NADH + H+ (R01651, EC 1.2.1.25). Catalysed by 2-oxoisovalerate dehydrogenase E1 component subunit alpha: SE1039_13480; 2-oxoisovalerate dehydrogenase E1 component subunit beta: SE1039_13470; dihydrolipoyl dehydrogenase: SE1039_08560, SE1039_13490; 2-oxoisovalerate dehydrogenase E2 component (dihydrolipoyl transacylase): SE1039_13460.
  2-(2'-Methylthio)ethylmalic acid <=> 3-(2'-Methylthio)ethylmalic acid (R08620, EC 4.2.1.170). Catalysed by 3-isopropylmalate/(R)-2-methylmalate dehydratase large subunit: SE1039_17550.
  Links 2-Oxo-5-methylthiopentanoic acid and Homomethionine. 2-Oxo-5-methylthiopentanoic acid + L-Amino acid <=> Homomethionine + 2-Oxo acid (R08622, EC 2.6.1.-). Catalysed by branched-chain amino acid aminotransferase: SE1039_03530.
  2-(3'-Methylthio)propylmalic acid <=> 3-(3'-Methylthio)propylmalic acid (R08624, EC 4.2.1.170). Catalysed by 3-isopropylmalate/(R)-2-methylmalate dehydratase large subunit: SE1039_17550.
  Links 2-Oxo-6-methylthiohexanoic acid and Dihomomethionine. 2-Oxo-6-methylthiohexanoic acid + L-Amino acid <=> Dihomomethionine + 2-Oxo acid (R08626, EC 2.6.1.-). Catalysed by branched-chain amino acid aminotransferase: SE1039_03530.
  2-(4'-Methylthio)butylmalic acid <=> 3-(4'-Methylthio)butylmalic acid (R08628, EC 4.2.1.170). Catalysed by 3-isopropylmalate/(R)-2-methylmalate dehydratase large subunit: SE1039_17550.
  2-(5'-Methylthio)pentylmalic acid <=> 3-(5'-Methylthio)pentylmalic acid (R08634, EC 4.2.1.170). Catalysed by 3-isopropylmalate/(R)-2-methylmalate dehydratase large subunit: SE1039_17550.
  2-(6'-Methylthio)hexylmalic acid <=> 3-(6'-Methylthio)hexylmalic acid (R08641, EC 4.2.1.170). Catalysed by 3-isopropylmalate/(R)-2-methylmalate dehydratase large subunit: SE1039_17550.
  2-(7'-Methylthio)heptylmalic acid <=> 3-(7'-Methylthio)heptylmalic acid (R08645, EC 4.2.1.170). Catalysed by 3-isopropylmalate/(R)-2-methylmalate dehydratase large subunit: SE1039_17550.

Modules complete in this genome
  Valine/isoleucine biosynthesis, pyruvate => valine / 2-oxobutanoate => isoleucine (M00019)
  Citrate cycle, first carbon oxidation, oxaloacetate => 2-oxoglutarate (M00010)
  Citrate cycle, second carbon oxidation, 2-oxoglutarate => oxaloacetate (M00011)
  Leucine biosynthesis, 2-oxoisovalerate => 2-oxoisocaproate (M00432)
  Pyruvate oxidation, pyruvate => acetyl-CoA (M00307)
